# Cardiolipin Biosynthesis CL(8:0/17:0/20:0/a-25:0) (SMP0224064)

Organism: Homo sapiens
Category: Metabolite Pathway / Metabolic

## Description
Cardiolipin (CL) is an important component of the inner mitochondrial membrane where it constitutes about 20% of the total lipid composition. It is essential for the optimal function of numerous enzymes that are involved in mitochondrial energy metabolism (Wikipedia). Cardiolipin biosynthesis occurs mainly in the mitochondria, but there also exists an alternative synthesis route for CDP-diacylglycerol that takes place in the endoplasmic reticulum. This second route may supplement this pathway. All membrane-localized enzymes are coloured dark green in the image. First, dihydroxyacetone phosphate (or glycerone phosphate) from glycolysis is used by the cytosolic enzyme glycerol-3-phosphate dehydrogenase [NAD(+)] to synthesize sn-glycerol 3-phosphate. Second, the mitochondrial outer membrane enzyme glycerol-3-phosphate acyltransferase esterifies an acyl-group to the sn-1 position of sn-glycerol 3-phosphate to form 1-acyl-sn-glycerol 3-phosphate (lysophosphatidic acid or LPA). Third, the enzyme 1-acyl-sn-glycerol-3-phosphate acyltransferase converts LPA into phosphatidic acid (PA or 1,2-diacyl-sn-glycerol 3-phosphate) by esterifying an acyl-group to the sn-2 position of the glycerol backbone. PA is then transferred to the inner mitochondrial membrane to continue cardiolipin synthesis. Fourth, magnesium-dependent phosphatidate cytidylyltransferase catalyzes the conversion of PA into CDP-diacylglycerol. Fifth, CDP-diacylglycerol--glycerol-3-phosphate 3-phosphatidyltransferase synthesizes phosphatidylglycerophosphate (PGP). Sixth, phosphatidylglycerophosphatase and protein-tyrosine phosphatase dephosphorylates PGP to form phosphatidylglycerol (PG). Last, cardiolipin synthase catalyzes the synthesis of cardiolipin by transferring a phosphatidyl group from a second CDP-diacylglycerol to PG. It requires a divalent metal cation cofactor.

## References
PMID 16678169, PMID 21173190, PMID 22409430, PMID 18238778, PMID 16460752, PMID 24549054, PMID 7772607, PMID 14702039, PMID 17974005